Organism: Bacteroides pyogenes DSM 20611 = JCM 6294
Category: Metabolite Pathway / Metabolic
Propagated by homology from SMP0002096

## Summary
The most common pathway for methylglyoxal detoxification is the glyoxalase system, which is composed of two enzymes that together convert methylglyoxal to (R)-lactate in the presence of glutathione. However, in E. coli, a single enzyme, glyoxalase III, catalyzes this conversion in a single step without involvement of glutathione. Activity of glyoxalase III increases at the transition to stationary phase and expression is dependent on RpoS, suggesting that this pathway may be important during stationary phase. (EcoCyc)

Pathway: Methylglyoxal Degradation II (SMP0531387)